Cardiolipin Biosynthesis CL(22:6(4Z,7Z,10Z,13Z,16Z,19Z)/18:1(9Z)/22:5(7Z,10Z,13Z,16Z,19Z)/18:0) (SMP0241766)

Organism: Homo sapiens
Category: Metabolite Pathway / Metabolic

Description:
Cardiolipin (CL) is an important component of the inner mitochondrial membrane where it constitutes about 20% of the total lipid composition. It is essential for the optimal function of numerous enzymes that are involved in mitochondrial energy metabolism (Wikipedia). Cardiolipin biosynthesis occurs mainly in the mitochondria, but there also exists an alternative synthesis route for CDP-diacylglycerol that takes place in the endoplasmic reticulum. This second route may supplement this pathway. All membrane-localized enzymes are coloured dark green in the image. First, dihydroxyacetone phosphate (or glycerone phosphate) from glycolysis is used by the cytosolic enzyme glycerol-3-phosphate dehydrogenase [NAD(+)] to synthesize sn-glycerol 3-phosphate. Second, the mitochondrial outer membrane enzyme glycerol-3-phosphate acyltransferase esterifies an acyl-group to the sn-1 position of sn-glycerol 3-phosphate to form 1-acyl-sn-glycerol 3-phosphate (lysophosphatidic acid or LPA). Third, the enzyme 1-acyl-sn-glycerol-3-phosphate acyltransferase converts LPA into phosphatidic acid (PA or 1,2-diacyl-sn-glycerol 3-phosphate) by esterifying an acyl-group to the sn-2 position of the glycerol backbone. PA is then transferred to the inner mitochondrial membrane to continue cardiolipin synthesis. Fourth, magnesium-dependent phosphatidate cytidylyltransferase catalyzes the conversion of PA into CDP-diacylglycerol. Fifth, CDP-diacylglycerol--glycerol-3-phosphate 3-phosphatidyltransferase synthesizes phosphatidylglycerophosphate (PGP). Sixth, phosphatidylglycerophosphatase and protein-tyrosine phosphatase dephosphorylates PGP to form phosphatidylglycerol (PG). Last, cardiolipin synthase catalyzes the synthesis of cardiolipin by transferring a phosphatidyl group from a second CDP-diacylglycerol to PG. It requires a divalent metal cation cofactor.

Reactions among these elements:
1. Dihydroxyacetone phosphate + NADH => Glycerol 3-phosphate + NAD; catalyst: Glycerol-3-phosphate dehydrogenase [NAD(+)], cytoplasmic (GPD1)
2. Docosahexaenoyl-CoA + Glycerol 3-phosphate => Coenzyme A + LysoPA(22:6(4Z,7Z,10Z,13Z,16Z,19Z)/0:0); catalyst: Glycerol-3-phosphate acyltransferase (GPAM)
3. LysoPA(22:6(4Z,7Z,10Z,13Z,16Z,19Z)/0:0) + Oleoyl-CoA => PA(22:6(4Z,7Z,10Z,13Z,16Z,19Z)/18:1(9Z)) + Coenzyme A; catalyst: 1-Acyl-sn-glycerol-3-phosphate acyltransferase epsilon (AGPAT5)
4. Cytidine triphosphate + PA(22:6(4Z,7Z,10Z,13Z,16Z,19Z)/18:1(9Z)) => Pyrophosphate + CDP-DG(22:6(4Z,7Z,10Z,13Z,16Z,19Z)/18:1(9Z)); catalyst: Phosphatidate cytidylyltransferase 2 (CDS2)
5. CDP-DG(22:6(4Z,7Z,10Z,13Z,16Z,19Z)/18:1(9Z)) + Glycerol 3-phosphate => PGP(22:6(4Z,7Z,10Z,13Z,16Z,19Z)/18:1(9Z)) + Cytidine monophosphate; catalyst: CDP-diacylglycerol--glycerol-3-phosphate 3-phosphatidyltransferase, mitochondrial (PGS1)

Proteins:
Glycerol-3-phosphate dehydrogenase [NAD(+)], cytoplasmic (GPD1, P21695); 1-Acyl-sn-glycerol-3-phosphate acyltransferase epsilon (AGPAT5, Q9NUQ2); Phosphatidate cytidylyltransferase 2 (CDS2, O95674); CDP-diacylglycerol--glycerol-3-phosphate 3-phosphatidyltransferase, mitochondrial (PGS1, Q32NB8); Phosphatidylglycerophosphatase and protein-tyrosine phosphatase 1 (PTPMT1, Q8WUK0); Cardiolipin synthase (CRLS1, Q9UJA2); Glycerol-3-phosphate acyltransferase

Genes in the diagram:
GPAM

Metabolites:
CDP-DG(22:5(7Z,10Z,13Z,16Z,19Z)/18:0); CDP-DG(22:6(4Z,7Z,10Z,13Z,16Z,19Z)/18:1(9Z)); Coenzyme A; Cytidine monophosphate; Cytidine triphosphate; Dihydroxyacetone phosphate; Docosahexaenoyl-CoA; Glycerol 3-phosphate; Hydrogen Ion; LysoPA(22:6(4Z,7Z,10Z,13Z,16Z,19Z)/0:0); NAD; NADH; Oleoyl-CoA; PA(22:6(4Z,7Z,10Z,13Z,16Z,19Z)/18:1(9Z)); PG(16:0/16:0); PGP(22:6(4Z,7Z,10Z,13Z,16Z,19Z)/18:1(9Z)); Phosphate; Pyrophosphate; Water

References:
PMID 16678169, PMID 21173190, PMID 22409430, PMID 16460752, PMID 24549054, PMID 7772607, PMID 14702039, PMID 17974005